Xylan Metabolism in an organism or community that the file does not name
Subsystem of SRR9206081.asm1 (Gibbons-Lab/2021_microbiome_course_data), a genome-scale metabolic model of an organism or community that the file does not name. It holds 4 reactions and 2 genes.
The model file names no subsystems; reactions are grouped by the subsystem or pathway that their identifiers have in BiGG, VMH, KEGG or MetaCyc, so a group may be only a fragment of its pathway.

reaction | equation | compartment | EC | gene rule | PMID
GLCURS1: Alpha-glucuronidase, de-branching xylan | H2O + Xylan (4 backbone units, 1 glcur side chain) <=> D-Glucuronate + Xylotetraose | cytosol | - | - | -
XYLOS1: Exo-xylosidase | 3 H2O + Xylotetraose <=> 4 D-Xylose | cytosol | - | k141_142_161 or k141_87_1 | -
XYLOS2: Exo-xylosidase | 2 H2O + Xylotriose <=> 3 D-Xylose | cytosol | - | k141_142_161 or k141_87_1 | -
XYLOS3: Exo-xylosidase | H2O + Xylobiose <=> 2 D-Xylose | cytosol | - | k141_142_161 or k141_87_1 | -